Lipopolysaccharide biosynthesis in Enterobacter cloacae subsp. cloacae (strain ATCC 13047 / DSM 30054 / NBRC 13535 / NCDC 279-56)
Subsystem of Path2Models BMID000000140774, a genome-scale metabolic model of Enterobacter cloacae subsp. cloacae (strain ATCC 13047 / DSM 30054 / NBRC 13535 / NCDC 279-56). It holds 20 reactions and 17 genes.
The model assigns no subsystems; reactions are grouped by the KEGG pathway of their KEGG reaction, so a group may be only a fragment of its pathway. Arrows are two-way because the pipeline did not curate directions.

1. D-glycero-beta-D-manno-heptose-7-phosphate aldose-ketose-isomerase, EC 5.3.1.28
   sedoheptulose 7-phosphate(2-) ⇌ D-glycero-beta-D-manno-heptose 7-phosphate  (intracellular)
   Genes: ECL_01054
   KEGG R05645

2. ATP:D-glycero-beta-D-manno-heptose 7-phosphate 1-phosphotransferase, EC 2.7.1.167
   H(+) + D-glycero-beta-D-manno-heptose 1,7-bisphosphate + ADP ⇌ D-glycero-beta-D-manno-heptose 7-phosphate + ATP  (intracellular)
   Genes: ECL_04378
   KEGG R05646

3. D-glycero-beta-D-manno-heptose 1,7-bisphosphate 7-phosphohydrolase, EC 3.1.3.82
   D-glycero-beta-D-manno-heptose 1,7-bisphosphate + H2O ⇌ D-glycero-beta-D-manno-heptose 1-phosphate + phosphate  (intracellular)
   Genes: ECL_01004
   KEGG R05647

4. ATP:D-glycero-beta-D-manno-heptose 1-phosphate adenylyltransferase, EC 2.7.7.70
   H(+) + D-glycero-beta-D-manno-heptose 1-phosphate + ATP ⇌ diphosphate(3-) + ADP-D-glycero-D-manno-heptose(2-)  (intracellular)
   Genes: ECL_04378
   KEGG R05644

5. ADP-D-glycero-D-manno-heptose 6-epimerase, EC 5.1.3.20
   ADP-D-glycero-D-manno-heptose(2-) ⇌ ADP-L-glycero-beta-D-manno-heptose  (intracellular)
   Genes: ECL_00140
   KEGG R05176

6. CTP:3-deoxy-D-manno-octulosonate cytidylyltransferase, EC 2.7.7.38
   H(+) + diphosphate(3-) + CMP-3-deoxy-D-manno-octulosonate ⇌ CTP(3-) + 3-deoxy-D-manno-octulosonate  (intracellular)
   Genes: ECL_02736
   KEGG R03351

7. 3-Deoxy-D-manno-octulosonate-8-phosphate 8-phosphohydrolase, EC 3.1.3.45
   phosphate + 3-deoxy-D-manno-octulosonate ⇌ 8-phosphonato-3-deoxy-D-manno-oct-2-ulosonate(3-) + H2O  (intracellular)
   Genes: ECL_04580
   KEGG R03350

8. phosphoenolpyruvate:D-arabinose-5-phosphate C-(1-carboxyvinyl)transferase (phosphate-hydrolysing, 2-carboxy-2-oxoethyl-forming), EC 2.5.1.55, 4.1.2.16
   D-arabinose 5-phosphate + H2O + phosphoenolpyruvate ⇌ 8-phosphonato-3-deoxy-D-manno-oct-2-ulosonate(3-) + phosphate  (intracellular)
   Genes: ECL_01601
   KEGG R03254

9. R05075, EC 2.3.1.-
   holo-[acyl-carrier protein] + Kdo2-lipid A(6-) ⇌ (KDO)2-(lauroyl)-lipid IVA + myristoyl-[acyl-carrier protein]  (intracellular)
   Genes: ECL_01443
   KEGG R05075

10. R05146, EC 2.3.1.-
   (KDO)2-(lauroyl)-lipid IVA + holo-[acyl-carrier protein] ⇌ a dodecanoyl-[acp] + (KDO)2-lipid IVA  (intracellular)
   Genes: ECL_01881 or ECL_02585
   KEGG R05146

11. CMP-3-deoxy-D-manno-oct-2-ulosonate:(KDO)-lipid IVA 3-deoxy-D-manno-oct-2-ulosonate transferase, EC 2.4.99.13
   H(+) + CMP + (KDO)2-lipid IVA ⇌ (KDO)-lipid IVA + CMP-3-deoxy-D-manno-octulosonate  (intracellular)
   Genes: ECL_00129
   KEGG R05074, R06285

12. CMP-3-deoxy-D-manno-oct-2-ulosonate:lipid IVA 3-deoxy-D-manno-oct-2-ulosonate transferase, EC 2.4.99.12
   H(+) + (KDO)-lipid IVA + CMP ⇌ lipid IVA(4-) + CMP-3-deoxy-D-manno-octulosonate  (intracellular)
   Genes: ECL_00129
   KEGG R04658

13. ATP:2,3,2',3'-tetrakis(3-hydroxytetradecanoyl)-D-glucosaminyl-beta-D-1,6-glucosaminyl-alpha-phosphate 4-O'-phosphotransferase, EC 2.7.1.130
   H(+) + lipid IVA(4-) + ADP ⇌ lipid A disaccharide + ATP  (intracellular)
   Genes: ECL_02739
   KEGG R04657

14. UDP-2,3-bis(3-hydroxytetradecanoyl)glucosamine:2,3-bis-(3-hydroxytetradecanoyl)-alpha-D-glucosaminyl-1-phosphate 2,3-bis(3-hydroxytetradecanoyl)-glucosaminyltransferase, EC 2.4.1.182
   H(+) + lipid A disaccharide + UDP ⇌ UDP-2,3-bis(3-hydroxytetradecanoyl)-D-glucosamine(2-) + lipid X(2-)  (intracellular)
   Genes: ECL_00985
   KEGG R04606

15. UDP-2,3-bis[(3R)-3-hydroxymyristoyl]-alpha-D-glucosamine 2,3-bis[(3R)-3-hydroxymyristoyl]-beta-D-glucosaminyl 1-phosphate phosphohydrolase, EC 3.6.1.54
   2 H(+) + lipid X(2-) + UMP(2-) ⇌ UDP-2,3-bis(3-hydroxytetradecanoyl)-D-glucosamine(2-) + H2O  (intracellular)
   Genes: ECL_01270
   KEGG R04549

16. (3R)-3-hydroxymyristoyl-[acyl-carrier protein]:UDP-3-O-[(3R)-3-hydroxymyristoyl]-alpha-D-glucosamine N-acetyltransferase, EC 2.3.1.191
   UDP-2,3-bis(3-hydroxytetradecanoyl)-D-glucosamine(2-) + holo-[acyl-carrier protein] ⇌ (3R)-3-Hydroxytetradecanoyl-[acyl-carrier protein] + UDP-3-O-[(3R)-3-hydroxytetradecanoyl]-D-glucosamine(1-)  (intracellular)
   Genes: ECL_00982
   KEGG R04550

17. (R)-3-Hydroxytetradecanoly-[acyl-carrier-protein]:UDP-N-acetyl-glucosamine 3-O-(3-hydroxytetradecanoyl)transferase, EC 2.3.1.129
   UDP-3-O-[(3R)-3-hydroxytetradecanoyl]-N-acetyl-alpha-D-glucosamine + holo-[acyl-carrier protein] ⇌ (3R)-3-Hydroxytetradecanoyl-[acyl-carrier protein] + UDP-N-acetyl-alpha-D-glucosamine(2-)  (intracellular)
   Genes: ECL_00984
   KEGG R04567

18. UDP-3-O-[(3R)-3-hydroxymyristoyl]-N-acetylglucosamine amidohydrolase, EC 3.5.1.108
   H2O + UDP-3-O-[(3R)-3-hydroxytetradecanoyl]-N-acetyl-alpha-D-glucosamine ⇌ UDP-3-O-[(3R)-3-hydroxytetradecanoyl]-D-glucosamine(1-) + acetate  (intracellular)
   Genes: ECL_00893
   KEGG R04587

19. D-glycero-alpha-D-manno-heptose 1,7-bisphosphate 7-phosphohydrolase, EC 3.1.3.83
   H2O + D-glycero-alpha-D-manno-heptose 1,7-bisphosphate ⇌ D-glycero-alpha-D-manno-heptose 1-phosphate + phosphate  (intracellular)
   Genes: ECL_01004
   KEGG R09771

20. D-glycero-alpha-D-manno-heptose 7-phosphate aldose-ketose-isomerase, EC 5.3.1.28
   sedoheptulose 7-phosphate(2-) ⇌ D-glycero-alpha-D-manno-heptose 7-phosphate  (intracellular)
   Genes: ECL_01054
   KEGG R09769